One subsystem of 997872.3 (emmamglass/ProbioticsAndWomensHealth), a genome-scale metabolic model of Atopobium minutum 10063974: 10 reactions and 2 genes.
The model file names no subsystems; reactions are grouped by the subsystem or pathway that their identifiers have in BiGG, VMH, KEGG or MetaCyc, so a group may be only a fragment of its pathway.
Gene identifiers with a prefix, such as csh:Closa_0790, appear to be sequence matches in KEGG and can belong to other species.

reaction | equation | compartment | EC | gene rule | PMID
Fatty-Acyl-Acp Hydrolase (N-C8:0) | Octanoyl-ACP + H2O ⇌ octanoate + H+ + ACP | cytosol | 3.1.2.-, 3.1.2.14 | csh:Closa_0790 | -
Fatty-Acyl-Acp Hydrolase (N-C10:0) | Decanoyl-ACP + H2O ⇌ Decanoate + H+ + ACP | cytosol | 3.1.2.-, 3.1.2.14 | csh:Closa_0790 | -
3.1.2.21-RXN | Dodecanoyl-ACP + H2O ⇌ ddca + H+ + ACP | cytosol | 3.1.2.14, 3.1.2.21 | csh:Closa_0790 | -
(3R)-3-Hydroxypalmitoyl-[acyl-carrier-protein]:NADP+ oxidoreductase | R-3-hydroxypalmitoyl-acyl-carrierprotein- + NADP + 2 H+ ⇌ 3-oxohexadecanoyl-acp + NADPH | cytosol | 1.1.1.100, 2.3.1.85, 2.3.1.86 | apv:Apar_0283 | -
3-Oxo-Dodecanoyl-[Acyl-Carrier Protein] Reductase | D-3-Hydroxydodecanoyl-[acp] + NADP ⇌ 3-oxododecanoyl-acp + NADPH | cytosol | 1.1.1.100, 2.3.1.85, 2.3.1.86 | apv:Apar_0283 | -
(3R)-3-Hydroxydecanoyl-[acyl-carrier-protein]:NADP+ oxidoreductase | (R)-3-Hydroxydecanoyl-[acyl-carrier protein] + NADP ⇌ 3-oxodecanoyl-acp + NADPH + H+ | cytosol | 1.1.1.100, 2.3.1.85, 2.3.1.86 | apv:Apar_0283 | -
(3R)-3-Hydroxybutanoyl-[acyl-carrier protein]:NADP+ oxidoreductase | (R)-3-Hydroxybutanoyl-[acyl-carrier protein] + NADP ⇌ Acetoacetyl-ACP + NADPH | cytosol | 1.1.1.100, 2.3.1.85, 2.3.1.86 | apv:Apar_0283 | -
3-Oxo-Meristoyl-[Acyl-Carrier Protein] Reductase | HMA + NADP ⇌ 3-oxotetradecanoyl-acp + NADPH | cytosol | 1.1.1.100, 2.3.1.85, 2.3.1.86 | apv:Apar_0283 | -
(3R)-3-Hydroxyoctanoyl-[acyl-carrier-protein]:NADP+ oxidoreductase | (R)-3-Hydroxyoctanoyl-[acyl-carrier protein] + NADP ⇌ 3-oxooctanoyl-acp + NADPH + H+ | cytosol | 1.1.1.100, 2.3.1.85, 2.3.1.86 | apv:Apar_0283 | -
3-Hydroxyhexanoyl-[Acyl-Carrier Protein] Reductase | D-3-Hydroxyhexanoyl-[acp] + NADP ⇌ 3-Oxohexanoyl-[acp] + NADPH | cytosol | 1.1.1.100, 2.3.1.85, 2.3.1.86 | apv:Apar_0283 | -

Genes: csh:Closa_0790, apv:Apar_0283

Subsystem: Fatty acid biosynthesis